Escherichia coli str. K-12 substr. MG1655 (HanhanXioyoge/ECOMAP): Arginine and Proline Metabolism
Organism: Escherichia coli str. K-12 substr. MG1655
34 reactions and 35 genes.

- S-Adenosyl-L-methionine [cytosol] + H+ [cytosol] + 0.00185394 prot_pool pseudometabolite for unmeasured proteins [autoPACMEN] => S-Adenosylmethioninamine [cytosol] + CO2 [cytosol]. Adenosylmethionine decarboxylase (EC 4.1.1.50), encoded by speD [b0120].
- S-Adenosylmethioninamine [cytosol] + Putrescine [cytosol] + 0.00258429 prot_pool pseudometabolite for unmeasured proteins [autoPACMEN] => 5-Methylthioadenosine [cytosol] + H+ [cytosol] + Spermidine [cytosol]. Spermidine synthase (EC 2.5.1.16), encoded by speE [b0121].
- 5-Methylthioadenosine [cytosol] + H2O [cytosol] + 0.00254146 prot_pool pseudometabolite for unmeasured proteins [autoPACMEN] => 5-Methylthio-D-ribose [cytosol] + Adenine [cytosol]. Methylthioadenosine nucleosidase (EC 3.2.2.16, 3.2.2.9), encoded by mtn [b0159].
- ATP [cytosol] + Reduced glutathione [cytosol] + Spermidine [cytosol] + 0.0109468 prot_pool pseudometabolite for unmeasured proteins [autoPACMEN] => ADP [cytosol] + Glutathionylspermidine [cytosol] + H+ [cytosol] + Phosphate [cytosol]. Glutathionylspermidine synthetase (EC 6.3.1.8, 6.3.1.9), encoded by gss [b2988].
- Glutathionylspermidine [cytosol] + H2O [cytosol] + 0.0108844 prot_pool pseudometabolite for unmeasured proteins [autoPACMEN] => Reduced glutathione [cytosol] + Spermidine [cytosol]. Glutathionylspermidine amidase (EC 3.5.1.-, 3.5.1.78), encoded by gss [b2988].
- Acetyl-CoA [cytosol] + Spermidine [cytosol] + 0.024458 prot_pool pseudometabolite for unmeasured proteins [autoPACMEN] => N1-Acetylspermidine [cytosol] + Coenzyme A [cytosol] + H+ [cytosol]. Spermidine acetyltransferase (EC 2.3.1.57), encoded by speG [b1584].
- Acetyl-CoA [cytosol] + Spermidine [cytosol] + 0.024458 prot_pool pseudometabolite for unmeasured proteins [autoPACMEN] => Coenzyme A [cytosol] + H+ [cytosol] + N8-Acetylspermidine [cytosol]. Spermidine acetyltransferase (N8) (EC 2.3.1.57, 2.6.1.29), encoded by speG [b1584].
- 1,5-Diaminopentane [cytosol] + S-Adenosylmethioninamine [cytosol] + 0.00020036 prot_pool pseudometabolite for unmeasured proteins [autoPACMEN] => 5-Methylthioadenosine [cytosol] + H+ [cytosol] + N-3-aminopropyl-1,5-diaminopentane [cytosol]. Aminopropylcadaverine synthase (EC 2.5.1.-, 2.5.1.16), encoded by speE [b0121].
- L-Arginine [cytosol] + H+ [cytosol] + 0.0696539 prot_pool pseudometabolite for unmeasured proteins [autoPACMEN] => Agmatine [cytosol] + CO2 [cytosol]. Arginine decarboxylase (EC 4.1.1.19), encoded by adiA [b4117].
- Agmatine [cytosol] + H2O [cytosol] + 0.0122972 prot_pool pseudometabolite for unmeasured proteins [autoPACMEN] => Putrescine [cytosol] + Urea [cytosol]. Agmatinase (EC 3.5.3.11), encoded by speB [b2937].
- 2-Oxoglutarate [cytosol] + Putrescine [cytosol] + 0.000256469 prot_pool pseudometabolite for unmeasured proteins [autoPACMEN] => 4-Aminobutanal [cytosol] + L-Glutamate [cytosol]. Putrescine Transaminase (EC 2.6.1.29, 2.6.1.82), encoded by patA [b3073].
- 4-Aminobutanal [cytosol] + H2O [cytosol] + Nicotinamide adenine dinucleotide [cytosol] + 0.00415251 prot_pool pseudometabolite for unmeasured proteins [autoPACMEN] => 4-Aminobutanoate [cytosol] + 2 H+ [cytosol] + Nicotinamide adenine dinucleotide - reduced [cytosol]. Aminobutyraldehyde dehydrogenase (EC 1.2.1.-, 1.2.1.19, 1.2.1.3), encoded by patD [b1444].
- 4-Aminobutanoate [cytosol] + 2-Oxoglutarate [cytosol] + 0.000629169 prot_pool pseudometabolite for unmeasured proteins [autoPACMEN] => L-Glutamate [cytosol] + Succinic semialdehyde [cytosol]. 4-aminobutyrate transaminase (EC 2.6.1.19), encoded by gabT [b2662] or puuE [b1302].
- ATP [cytosol] + L-Glutamate [cytosol] + 0.000403404 prot_pool pseudometabolite for unmeasured proteins [autoPACMEN] => ADP [cytosol] + L-Glutamate 5-phosphate [cytosol]. Glutamate 5-kinase (EC 2.7.2.11), encoded by proB [b0242].
- L-Glutamate 5-phosphate [cytosol] + H+ [cytosol] + Nicotinamide adenine dinucleotide phosphate - reduced [cytosol] + 0.000460971 prot_pool pseudometabolite for unmeasured proteins [autoPACMEN] => L-Glutamate 5-semialdehyde [cytosol] + Nicotinamide adenine dinucleotide phosphate [cytosol] + Phosphate [cytosol]. Glutamate-5-semialdehyde dehydrogenase (EC 1.2.1.41), encoded by proA [b0243].
- L-Glutamate 5-semialdehyde => 1-Pyrroline-5-carboxylate + H2O + H+ in the cytosol. L-glutamate 5-semialdehyde dehydratase (spontaneous), spontaneous (no gene).
- 1-Pyrroline-5-carboxylate [cytosol] + 2 H2O [cytosol] + Nicotinamide adenine dinucleotide [cytosol] + 0.011826 prot_pool pseudometabolite for unmeasured proteins [autoPACMEN] => L-Glutamate [cytosol] + H+ [cytosol] + Nicotinamide adenine dinucleotide - reduced [cytosol]. 1-pyrroline-5-carboxylate dehydrogenase (EC 1.2.1.88, 1.5.1.12), encoded by putA [b1014].
- Acetyl-CoA [cytosol] + L-Glutamate [cytosol] + 0.0156019 prot_pool pseudometabolite for unmeasured proteins [autoPACMEN] => N-Acetyl-L-glutamate [cytosol] + Coenzyme A [cytosol] + H+ [cytosol]. N-acetylglutamate synthase (EC 2.3.1.1), encoded by argA [b2818].
- N-Acetyl-L-glutamate [cytosol] + ATP [cytosol] + 0.000260749 prot_pool pseudometabolite for unmeasured proteins [autoPACMEN] => N-Acetyl-L-glutamyl 5-phosphate [cytosol] + ADP [cytosol]. Acetylglutamate kinase (EC 2.7.2.8), encoded by argB [b3959].
- 1-Pyrroline-5-carboxylate [cytosol] + 2 H+ [cytosol] + Nicotinamide adenine dinucleotide phosphate - reduced [cytosol] + 0.000136306 prot_pool pseudometabolite for unmeasured proteins [autoPACMEN] => Nicotinamide adenine dinucleotide phosphate [cytosol] + L-Proline [cytosol]. Pyrroline-5-carboxylate reductase (EC 1.5.1.2), encoded by proC [b0386].
- L-Proline [cytosol] + Ubiquinone-8 [cytosol] + 0.000742713 prot_pool pseudometabolite for unmeasured proteins [autoPACMEN] => 1-Pyrroline-5-carboxylate [cytosol] + H+ [cytosol] + Ubiquinol-8 [cytosol]. Proline dehydrogenase (q8), encoded by putA [b1014].
- H2O [cytosol] + Nicotinamide adenine dinucleotide [cytosol] + Succinic semialdehyde [cytosol] + 0.000544093 prot_pool pseudometabolite for unmeasured proteins [autoPACMEN] => 2 H+ [cytosol] + Nicotinamide adenine dinucleotide - reduced [cytosol] + Succinate [cytosol]. Succinate-semialdehyde dehydrogenase (NAD) (EC 1.2.1.16, 1.2.1.24), encoded by sad [b1525].
- H2O [cytosol] + Nicotinamide adenine dinucleotide phosphate [cytosol] + Succinic semialdehyde [cytosol] + 0.000544093 prot_pool pseudometabolite for unmeasured proteins [autoPACMEN] => 2 H+ [cytosol] + Nicotinamide adenine dinucleotide phosphate - reduced [cytosol] + Succinate [cytosol]. Succinate-semialdehyde dehydrogenase (NADP) (EC 1.2.1.16, 1.2.1.79), encoded by sad [b1525] or gabD [b2661].
- L-Aspartate [cytosol] + ATP [cytosol] + L-Citrulline [cytosol] + 0.000515387 prot_pool pseudometabolite for unmeasured proteins [autoPACMEN] => AMP [cytosol] + N(omega)-(L-Arginino)succinate [cytosol] + H+ [cytosol] + Diphosphate [cytosol]. Argininosuccinate synthase (EC 6.3.4.5), encoded by argG [b3172].
- L-Arginine [cytosol] + Succinyl-CoA [cytosol] + 9.92999e-05 prot_pool pseudometabolite for unmeasured proteins [autoPACMEN] => Coenzyme A [cytosol] + H+ [cytosol] + N2-Succinyl-L-arginine [cytosol]. Arginine succinyltransferase (EC 2.3.1.109), encoded by astA [b1747].
- 2 H2O [cytosol] + 2 H+ [cytosol] + N2-Succinyl-L-arginine [cytosol] + 0.000254595 prot_pool pseudometabolite for unmeasured proteins [autoPACMEN] => CO2 [cytosol] + 2 Ammonium [cytosol] + N2-Succinyl-L-ornithine [cytosol]. Succinylarginine dihydrolase (EC 3.5.3.23), encoded by astB [b1745].
- 2-Oxoglutarate [cytosol] + N2-Succinyl-L-ornithine [cytosol] + 0.00649774 prot_pool pseudometabolite for unmeasured proteins [autoPACMEN] => L-Glutamate [cytosol] + N2-Succinyl-L-glutamate 5-semialdehyde [cytosol]. Succinylornithine transaminase (EC 2.6.1.81), encoded by astC [b1748].
- H2O [cytosol] + Nicotinamide adenine dinucleotide [cytosol] + N2-Succinyl-L-glutamate 5-semialdehyde [cytosol] + 0.000136923 prot_pool pseudometabolite for unmeasured proteins [autoPACMEN] => 2 H+ [cytosol] + Nicotinamide adenine dinucleotide - reduced [cytosol] + N2-Succinyl-L-glutamate [cytosol]. Succinylglutamic semialdehyde dehydrogenase (EC 1.2.1.71), encoded by astD [b1746].
- H2O [cytosol] + N2-Succinyl-L-glutamate [cytosol] + 9.24424e-05 prot_pool pseudometabolite for unmeasured proteins [autoPACMEN] => L-Glutamate [cytosol] + Succinate [cytosol]. Succinylglutamate desuccinylase (EC 3.5.1.96), encoded by astE [b1744].
- N2-Acetyl-L-ornithine [cytosol] + H2O [cytosol] + 4.69148e-05 prot_pool pseudometabolite for unmeasured proteins [autoPACMEN] => Acetate [cytosol] + Ornithine [cytosol]. Acetylornithine deacetylase (EC 3.5.1.14, 3.5.1.16), encoded by argE [b3957].
- H+ [cytosol] + Ornithine [cytosol] + 0.000473349 prot_pool pseudometabolite for unmeasured proteins [autoPACMEN] => CO2 [cytosol] + Putrescine [cytosol]. Ornithine Decarboxylase (EC 4.1.1.17), encoded by speC [b2965] or speF [b0693].
- 2 ATP [cytosol] + L-Glutamine [cytosol] + H2O [cytosol] + Bicarbonate [cytosol] + 0.000237297 prot_pool pseudometabolite for unmeasured proteins [autoPACMEN] => 2 ADP [cytosol] + Carbamoyl phosphate [cytosol] + L-Glutamate [cytosol] + 2 H+ [cytosol] + Phosphate [cytosol]. Carbamoyl-phosphate synthase (glutamine-hydrolysing) (EC 6.3.5.5), encoded by carA [b0032] and carB [b0033].
- L-Arginine [periplasm] + H+ [periplasm] + 0.0243876 prot_pool pseudometabolite for unmeasured proteins [autoPACMEN] => Agmatine [periplasm] + CO2 [periplasm]. Arginine decarboxylase (EC 4.1.1.19), encoded by speA [b2938].
- H2O [cytosol] + L-Prolinylglycine [cytosol] + 0.000255426 prot_pool pseudometabolite for unmeasured proteins [autoPACMEN] => Glycine [cytosol] + L-Proline [cytosol]. Aminopeptidase (pro-gly), encoded by pepA [b4260] or pepB [b2523] or pepN [b0932] or pepD [b0237].